Generic genome-scale metabolic model of Homo sapiens (QuantitativeBiology/ai-hackathon-humangem): Omega-3 fatty acid metabolism
Organism: Homo sapiens
74 reactions and 52 genes.

reaction | equation | compartment | EC | gene rule | PMID
fatty acid desaturase (linolenoyl-CoA) | H+ + linolenoyl-CoA + NADPH + O2 → (6Z,9Z,12Z,15Z)-octadecatetraenoyl-CoA + 2 H2O + NADP+ | cytosol | 1.14.19.- | FADS2 or FADS1 or FADS3 | -
very-long-chain 3-oxoacyl-CoA synthase ((6Z,9Z,12Z,15Z)-octadecatetraenoyl-CoA) | (6Z,9Z,12Z,15Z)-octadecatetraenoyl-CoA + H+ + malonyl-CoA → 3-keto-eicosa-8,11,14,17-all-cis-tetraenoyl-CoA + CO2 + CoA | cytosol | 2.3.1.199 | ELOVL5 or ELOVL1 or ELOVL4 or ELOVL3 or ELOVL7 or ELOVL6 or ELOVL2 | 10970790, 10970790
hydroxysteroid 17-beta dehydrogenase | 3-keto-eicosa-8,11,14,17-all-cis-tetraenoyl-CoA + H+ + NADPH → 3(S)-hydroxy-all-cis-8,11,14,17-eicosatetraenoyl-CoA + NADP+ | cytosol | 1.1.1.330 | HSD17B12 | 10970790, 10970790
very-long-chain (3R)-3-hydroxyacyl-CoA dehydratase | 3(S)-hydroxy-all-cis-8,11,14,17-eicosatetraenoyl-CoA → eicosa-(2E,8Z,11Z,14Z,17Z)-pentaenoyl-CoA + H2O | cytosol | 4.2.1.134 | HACD3 or HIGD2A or HACD1 or HACD4 or HACD2 | 10970790, 10970790
very-long-chain enoyl-CoA reductase (eicosa-(2E,8Z,11Z,14Z,17Z)-pentaenoyl-CoA) | eicosa-(2E,8Z,11Z,14Z,17Z)-pentaenoyl-CoA + H+ + NADPH → (8Z,11Z,14Z,17Z)-eicosatetraenoyl-CoA + NADP+ | cytosol | 1.3.1.93 | TECR or TECRL | 10970790, 10970790
fatty acid desaturase ((8Z,11Z,14Z,17Z)-eicosatetraenoyl-CoA) | (8Z,11Z,14Z,17Z)-eicosatetraenoyl-CoA + H+ + NADPH + O2 → (5Z,8Z,11Z,14Z,17Z)-eicosapentaenoyl-CoA + 2 H2O + NADP+ | cytosol | 1.14.19.- | FADS2 or FADS1 or FADS3 | -
ELOVL fatty acid elongase | (5Z,8Z,11Z,14Z,17Z)-eicosapentaenoyl-CoA + H+ + malonyl-CoA → 3-oxo-docosa-7,10,13,16,19-all-cis-pentaenoyl-CoA + CO2 + CoA | cytosol | 2.3.1.199 | ELOVL5 or ELOVL1 or ELOVL4 or ELOVL3 or ELOVL7 or ELOVL6 or ELOVL2 | 10970790, 10970790
hydroxysteroid 17-beta dehydrogenase | 3-oxo-docosa-7,10,13,16,19-all-cis-pentaenoyl-CoA + H+ + NADPH → 3(S)-hydroxy-docosa-7,10,13,16,19-all-cis-pentaenoyl-CoA + NADP+ | cytosol | 1.1.1.330 | HSD17B12 | 10970790, 10970790
very-long-chain (3R)-3-hydroxyacyl-CoA dehydratase | 3(S)-hydroxy-docosa-7,10,13,16,19-all-cis-pentaenoyl-CoA → 2-trans-7,10,13,16,19-all-cis-docosahexaenoyl-CoA + H2O | cytosol | 4.2.1.134 | HACD3 or HIGD2A or HACD1 or HACD4 or HACD2 | 10970790, 10970790
very-long-chain enoyl-CoA reductase | 2-trans-7,10,13,16,19-all-cis-docosahexaenoyl-CoA + H+ + NADPH → (7Z,10Z,13Z,16Z,19Z)-docosapentaenoyl-CoA + NADP+ | cytosol | 1.3.1.93 | TECR or TECRL | 10970790, 10970790
(7Z,10Z,13Z,16Z,19Z)-docosapentaenoyl-CoA hydroxylation | (7Z,10Z,13Z,16Z,19Z)-docosapentaenoyl-CoA + H+ + NADPH + O2 → (4Z,7Z,10Z,13Z,16Z,19Z)-docosahexaenoyl-CoA + 2 H2O + NADP+ | cytosol | - | - | -
ELOVL fatty acid elongase | (7Z,10Z,13Z,16Z,19Z)-docosapentaenoyl-CoA + H+ + malonyl-CoA → 3-oxo-all-cis-6,9,12,15,18-tetracosapentaenoyl-CoA + CO2 + CoA | cytosol | 2.3.1.199 | ELOVL5 or ELOVL1 or ELOVL4 or ELOVL3 or ELOVL7 or ELOVL6 or ELOVL2 | 10970790, 10970790
hydroxysteroid 17-beta dehydrogenase | 3-oxo-all-cis-6,9,12,15,18-tetracosapentaenoyl-CoA + H+ + NADPH → 3(S)-hydroxy-tetracosa-9,12,15,18,21-all-cis-pentaenoyl-CoA + NADP+ | cytosol | 1.1.1.330 | HSD17B12 | 10970790, 10970790
very-long-chain (3R)-3-hydroxyacyl-CoA dehydratase | 3(S)-hydroxy-tetracosa-9,12,15,18,21-all-cis-pentaenoyl-CoA → 2-trans-9,12,15,18,21-all-cis-tetracosahexaenoyl-CoA + H2O | cytosol | 4.2.1.134 | HACD3 or HIGD2A or HACD1 or HACD4 or HACD2 | 10970790, 10970790
very-long-chain enoyl-CoA reductase | 2-trans-9,12,15,18,21-all-cis-tetracosahexaenoyl-CoA + H+ + NADPH → (9Z,12Z,15Z,18Z,21Z)-tetracosapentaenoyl-CoA + NADP+ | cytosol | 1.3.1.93 | TECR or TECRL | 10970790, 10970790
acyl-CoA 6-desaturase ((9Z,12Z,15Z,18Z,21Z)-tetracosapentaenoyl-CoA) | (9Z,12Z,15Z,18Z,21Z)-tetracosapentaenoyl-CoA + H+ + NADH + O2 → (6Z,9Z,12Z,15Z,18Z,21Z)-tetracosahexaenoyl-CoA + 2 H2O + NAD+ | cytosol | 1.14.19.3 | FADS2 or FADS1 or FADS3 | -
very-long-chain 3-oxoacyl-CoA synthase ((8Z,11Z,14Z,17Z)-eicosatetraenoyl-CoA) | (8Z,11Z,14Z,17Z)-eicosatetraenoyl-CoA + H+ + malonyl-CoA → 3-oxo-docosa-10,13,16,19-all-cis-tetraenoyl-CoA + CO2 + CoA | cytosol | 2.3.1.199 | ELOVL5 or ELOVL1 or ELOVL4 or ELOVL3 or ELOVL7 or ELOVL6 or ELOVL2 | 10970790, 10970790
hydroxysteroid 17-beta dehydrogenase | 3-oxo-docosa-10,13,16,19-all-cis-tetraenoyl-CoA + H+ + NADPH → 3(S)-hydroxy-docosa-10,13,16,19-all-cis-tetraenoyl-CoA + NADP+ | cytosol | 1.1.1.330 | HSD17B12 | 10970790, 10970790
very-long-chain (3R)-3-hydroxyacyl-CoA dehydratase | 3(S)-hydroxy-docosa-10,13,16,19-all-cis-tetraenoyl-CoA → H2O + trans,cis,cis,cis,cis-2,10,13,16,19-docosapentaenoyl-CoA | cytosol | 4.2.1.134 | HACD3 or HIGD2A or HACD1 or HACD4 or HACD2 | 10970790, 10970790
very-long-chain enoyl-CoA reductase (trans,cis,cis,cis,cis...) | H+ + NADPH + trans,cis,cis,cis,cis-2,10,13,16,19-docosapentaenoyl-CoA → 10,13,16,19-docosatetraenoyl-CoA + NADP+ | cytosol | 1.3.1.93 | TECR or TECRL | 10970790, 10970790
very-long-chain 3-oxoacyl-CoA synthase (10,13,16,19-docosatetraenoyl-CoA) | 10,13,16,19-docosatetraenoyl-CoA + H+ + malonyl-CoA → 3-oxo-tetracosa-12,15,18,21-all-cis-tetraenoyl-CoA + CO2 + CoA | cytosol | 2.3.1.199 | ELOVL5 or ELOVL1 or ELOVL4 or ELOVL3 or ELOVL7 or ELOVL6 or ELOVL2 | 10970790, 10970790
hydroxysteroid 17-beta dehydrogenase | 3-oxo-tetracosa-12,15,18,21-all-cis-tetraenoyl-CoA + H+ + NADPH → 3(S)-hydroxy-tetracosa-12,15,18,21-all-cis-tetraenoyl-CoA + NADP+ | cytosol | 1.1.1.330 | HSD17B12 | 10970790, 10970790
very-long-chain (3R)-3-hydroxyacyl-CoA dehydratase | 3(S)-hydroxy-tetracosa-12,15,18,21-all-cis-tetraenoyl-CoA → H2O + trans,cis,cis,cis,cis-2,12,15,18,21-tetracosapentaenoyl-CoA | cytosol | 4.2.1.134 | HACD3 or HIGD2A or HACD1 or HACD4 or HACD2 | 10970790, 10970790
very-long-chain enoyl-CoA reductase (trans,cis,cis,cis,cis...) | H+ + NADPH + trans,cis,cis,cis,cis-2,12,15,18,21-tetracosapentaenoyl-CoA → 12,15,18,21-tetracosatetraenoyl-CoA + NADP+ | cytosol | 1.3.1.93 | TECR or TECRL | 10970790, 10970790
acyl-CoA oxidase ((6Z,9Z,12Z,15Z,18Z,21Z)-tetracosahexaenoyl-CoA) | (6Z,9Z,12Z,15Z,18Z,21Z)-tetracosahexaenoyl-CoA + FAD → delta2-THA-CoA + FADH2 | peroxisome | 1.3.3.6 | ACOX3 or ACOX1 | 11734209, 11734209
enoyl-CoA hydratase (delta2-THA-CoA) | delta2-THA-CoA + H2O → 3-hydroxy-THA-CoA | peroxisome | 4.2.1.17 | HADHA and EHHADH and ECI1 and ECI2 | 11734209, 11734209
3-hydroxyacyl-CoA dehydrogenase (3-hydroxy-THA-CoA) | 3-hydroxy-THA-CoA + NAD+ → 3-keto-THA-CoA + H+ + NADH | peroxisome | 1.1.1.35, 1.1.1.211 | ACAA1 and EHHADH and HSD17B4 | 11734209, 11734209
(4Z,7Z,10Z,13Z,16Z,19Z)-docosahexaenoyl-CoA:acetyl-CoA C-acyltransferase | 3-keto-THA-CoA + CoA → (4Z,7Z,10Z,13Z,16Z,19Z)-docosahexaenoyl-CoA + acetyl-CoA | peroxisome | 2.3.1.16 | ACAA1 and MYO5B | 11734209, 11734209
very-long-chain 3-oxoacyl-CoA synthase (linolenoyl-CoA) | H+ + linolenoyl-CoA + malonyl-CoA → 3-oxoeicosa-cis,cis,cis-11,14,17-trienoyl-CoA + CO2 + CoA | cytosol | 2.3.1.199 | ELOVL5 or ELOVL1 or ELOVL4 or ELOVL3 or ELOVL7 or ELOVL6 or ELOVL2 | 10970790, 10970790
hydroxysteroid 17-beta dehydrogenase | 3-oxoeicosa-cis,cis,cis-11,14,17-trienoyl-CoA + H+ + NADPH → (3S)-hydroxy-eicosa-cis,cis,cis-11,14,17-trienoyl-CoA + NADP+ | cytosol | 1.1.1.330 | HSD17B12 | 10970790, 10970790
very-long-chain (3R)-3-hydroxyacyl-CoA dehydratase | (3S)-hydroxy-eicosa-cis,cis,cis-11,14,17-trienoyl-CoA → H2O + trans,cis,cis,cis-2,11,14,17-eicosatetraenoyl-CoA | cytosol | 4.2.1.134 | HACD3 or HIGD2A or HACD1 or HACD4 or HACD2 | 10970790, 10970790
very-long-chain enoyl-CoA reductase | H+ + NADPH + trans,cis,cis,cis-2,11,14,17-eicosatetraenoyl-CoA → (11Z,14Z,17Z)-eicosatrienoyl-CoA + NADP+ | cytosol | 1.3.1.93 | TECR or TECRL | 10970790, 10970790
very-long-chain 3-oxoacyl-CoA synthase ((11Z,14Z,17Z)-eicosatrienoyl-CoA) | (11Z,14Z,17Z)-eicosatrienoyl-CoA + H+ + malonyl-CoA → 3-oxo-docosa-13,16,19-all-cis-trienoyl-CoA + CO2 + CoA | cytosol | 2.3.1.199 | ELOVL5 or ELOVL1 or ELOVL4 or ELOVL3 or ELOVL7 or ELOVL6 or ELOVL2 | 10970790, 10970790
hydroxysteroid 17-beta dehydrogenase | 3-oxo-docosa-13,16,19-all-cis-trienoyl-CoA + H+ + NADPH → 3(S)-hydroxy-docosa-13,16,19-all-cis-trienoyl-CoA + NADP+ | cytosol | 1.1.1.330 | HSD17B12 | 10970790, 10970790
very-long-chain (3R)-3-hydroxyacyl-CoA dehydratase | 3(S)-hydroxy-docosa-13,16,19-all-cis-trienoyl-CoA → H2O + trans,cis,cis,cis-2,13,16,19-docosatetraenoyl-CoA | cytosol | 4.2.1.134 | HACD3 or HIGD2A or HACD1 or HACD4 or HACD2 | 10970790, 10970790
very-long-chain enoyl-CoA reductase | H+ + NADPH + trans,cis,cis,cis-2,13,16,19-docosatetraenoyl-CoA → 13,16,19-docosatrienoyl-CoA + NADP+ | cytosol | 1.3.1.93 | TECR or TECRL | 10970790, 10970790
arachidonate 5-lipoxygenase (EPA) | EPA + O2 → 5(S)-HpEPE | cytosol | 1.13.11.34 | ALOX5 | 10617998
5(S)-HEPE hydrolysis | 5(S)-HEPE + H2O ⇌ 5(S)-HpEPE + 2 H+ | cytosol | - | - | 6330066
5(S)-HpEPE to leukotriene A5 conversion | 5(S)-HpEPE ⇌ H2O + leukotriene A5 | cytosol | - | - | 8847485
leukotriene A5 hydrolysis | H2O + leukotriene A5 → 5,12-dihydroxy-(6E)-LTB5 | cytosol | - | - | 8847485
leukotriene A4 hydrolase (leukotriene A5) | H2O + leukotriene A5 ⇌ leukotriene B5 | cytosol | 3.3.2.6 | LTA4H | 6330066, 6096400
leukotriene-B4 20-monooxygenase (leukotriene B5) | H+ + leukotriene B5 + NADPH + O2 → 20-hydroxy-LTB5 + H2O + NADP+ | cytosol | 1.14.14.94 | CYP4F11 or CYP4F22 or CYP4F2 or CYP4F8 or CYP4F3 | 8847485
leukotriene C4 synthase (GSH) | GSH + leukotriene A5 ⇌ leukotriene C5 | cytosol | 4.4.1.20 | LTC4S | 6096400, 6330066
gamma-glutamyltransferase (leukotriene C5) | H2O + leukotriene C5 ⇌ glutamate + leukotriene D5 | cytosol | 2.3.2.2 | GGT5 or GGT1 or GGTLC2 or GGT7 or GGT6 or GGTLC3 | 6096400, 6330066
carbonyl reductase (NADPH) (5(S)-HEPE) | 5(S)-HEPE + NADP+ ⇌ 5-oxo-EPE + H+ + NADPH | cytosol | 1.1.1.184 | DHRS4 or CBR1 or CBR3 | 8847485
carbonyl reductase (NADPH) (5(S)-HEPE) | 5(S)-HEPE + NADP+ ⇌ 5-oxo-EPE + H+ + NADPH | peroxisome | 1.1.1.184 | DHRS4 or CBR1 or CBR3 | 8847485
leukotriene-B4 20-monooxygenase (leukotriene B5) | H+ + leukotriene B5 + NADPH + O2 → 20-hydroxy-LTB5 + H2O + NADP+ | endoplasmic reticulum | 1.14.14.94 | CYP4F11 or CYP4F22 or CYP4F2 or CYP4F8 or CYP4F3 | 8847485
prostaglandin-endoperoxide synthase (EPA) | EPA + O2 → 15(R)-HpEPE | cytosol | 1.14.99.1 | PTGS2 or PTGS1 | 11034610
15(R)-HpEPE to 15(S)-HpEPE conversion | 15(R)-HpEPE → 15(S)-HpEPE | cytosol | - | - | -
15(S)-HEPE hydrolysis | 15(S)-HEPE + H2O ⇌ 15(S)-HpEPE + 2 H+ | cytosol | - | - | 11034610
15(R)-HEPE hydrolysis | 15(R)-HEPE + H2O ⇌ 15(R)-HpEPE + 2 H+ | cytosol | - | - | -
arachidonate 5-lipoxygenase (15(R)-HEPE) | 15(R)-HEPE + O2 → 5(S),6(S)-epoxy-15(R)-HEPE + H2O | cytosol | 1.13.11.34 | ALOX5 | -
microsomal epoxide hydrolase (5(S),6(S)-epoxy-15(R)-HEPE) | 5(S),6(S)-epoxy-15(R)-HEPE + H2O → 15-epi-lipoxin B5 | cytosol | 3.3.2.9, 3.3.2.10 | EPHX2 or EPHX1 | 11034610
microsomal epoxide hydrolase (5(S),6(S)-epoxy-15(R)-HEPE) | 5(S),6(S)-epoxy-15(R)-HEPE + H2O → 15-epi-lipoxin A5 | cytosol | 3.3.2.9, 3.3.2.10 | EPHX2 or EPHX1 | 11034610
arachidonate 5-lipoxygenase (EPA) | EPA + O2 → 5(S)-HpEPE | nucleus | 1.13.11.34 | ALOX5 | 10617998
prostaglandin-endoperoxide synthase (EPA) | EPA + O2 → 15(R)-HpEPE | nucleus | 1.14.99.1 | PTGS2 or PTGS1 | 11034610
15(R)-HEPE hydrolysis | 15(R)-HEPE + H2O ⇌ 15(R)-HpEPE + 2 H+ | nucleus | - | - | -
arachidonate 5-lipoxygenase (15(R)-HEPE) | 15(R)-HEPE + O2 → 5(S),6(S)-epoxy-15(R)-HEPE + H2O | nucleus | 1.13.11.34 | ALOX5 | 11034610
prostaglandin-endoperoxide synthase (EPA) | EPA + O2 → 15(R)-HpEPE | endoplasmic reticulum | 1.14.99.1 | PTGS2 or PTGS1 | 11034610
15(R)-HEPE hydrolysis | 15(R)-HEPE + H2O ⇌ 15(R)-HpEPE + 2 H+ | endoplasmic reticulum | - | - | -
arachidonate 5-lipoxygenase (15(R)-HEPE) | 15(R)-HEPE + O2 → 5(S),6(S)-epoxy-15(R)-HEPE + H2O | endoplasmic reticulum | 1.13.11.34 | ALOX5 | 11034610
microsomal epoxide hydrolase (5(S),6(S)-epoxy-15(R)-HEPE) | 5(S),6(S)-epoxy-15(R)-HEPE + H2O → 15-epi-lipoxin A5 | endoplasmic reticulum | 3.3.2.9, 3.3.2.10 | EPHX2 or EPHX1 | 11034610
microsomal epoxide hydrolase (5(S),6(S)-epoxy-15(R)-HEPE) | 5(S),6(S)-epoxy-15(R)-HEPE + H2O → 15-epi-lipoxin B5 | endoplasmic reticulum | 3.3.2.9, 3.3.2.10 | EPHX2 or EPHX1 | 11034610
prostaglandin-endoperoxide synthase (EPA) | EPA + O2 → 15(R)-HpEPE | peroxisome | 1.14.99.1 | PTGS2 or PTGS1 | 11034610
15(R)-HEPE hydrolysis | 15(R)-HEPE + H2O ⇌ 15(R)-HpEPE + 2 H+ | peroxisome | - | - | -
arachidonate 5-lipoxygenase (15(R)-HEPE) | 15(R)-HEPE + O2 → 5(S),6(S)-epoxy-15(R)-HEPE + H2O | peroxisome | 1.13.11.34 | ALOX5 | -
microsomal epoxide hydrolase (5(S),6(S)-epoxy-15(R)-HEPE) | 5(S),6(S)-epoxy-15(R)-HEPE + H2O → 15-epi-lipoxin A5 | peroxisome | 3.3.2.9, 3.3.2.10 | EPHX2 or EPHX1 | 11034610
microsomal epoxide hydrolase (5(S),6(S)-epoxy-15(R)-HEPE) | 5(S),6(S)-epoxy-15(R)-HEPE + H2O → 15-epi-lipoxin B5 | peroxisome | 3.3.2.9, 3.3.2.10 | EPHX2 or EPHX1 | 11034610
prostaglandin-endoperoxide synthase (EPA) | EPA + H+ + NADPH + 2 O2 → H2O + NADP+ + PGH3 | cytosol | 1.14.99.1 | PTGS2 or PTGS1 or TBCB | -
prostaglandin-E synthase (PGH3) | PGH3 ⇌ prostaglandin E3 | cytosol | 5.3.99.3 | PTGES3 or PTGES2 or PTGES | 12234478
prostaglandin-endoperoxide synthase (EPA) | EPA + H+ + NADPH + 2 O2 → H2O + NADP+ + PGH3 | nucleus | 1.14.99.1 | PTGS2 or PTGS1 or TBCB | -
prostaglandin-E synthase (PGH3) | PGH3 ⇌ prostaglandin E3 | nucleus | 5.3.99.3 | PTGES3 or PTGES2 or PTGES | 12234478
arachidonate 5-lipoxygenase ((18R)-HEPE) | (18R)-HEPE + O2 → 5,6-epoxy,(18R)-HEPE + H2O | cytosol | 1.13.11.34 | ALOX5 | 11034610
5,12,18R-TriHEPE to 5,6-epoxy,(18R)-HEPE conversion | 5,12,18R-TriHEPE ⇌ 5,6-epoxy,(18R)-HEPE + H2O | cytosol | - | - | 11034610

Genes: FADS2, FADS1, FADS3, ELOVL5, ELOVL1, ELOVL4, ELOVL3, ELOVL7, ELOVL6, ELOVL2, HSD17B12, HACD3, HIGD2A, HACD1, HACD4, HACD2, TECR, TECRL, ACOX3, ACOX1, HADHA, EHHADH, ECI1, ECI2, ACAA1, HSD17B4, MYO5B, ALOX5, DHRS4, CBR1, CBR3, LTA4H, LTC4S, CYP4F11, CYP4F22, CYP4F2, CYP4F8, CYP4F3, GGT5, GGT1, GGTLC2, GGT7, GGT6, GGTLC3, PTGS2, PTGS1, EPHX2, EPHX1, TBCB, PTGES3, PTGES2, PTGES